# Cyanoamino acid metabolism - Mycoplasmopsis californica HAZ160_1
KEGG pathway mcm00460
Organism: Mycoplasmopsis californica HAZ160_1 (Prokaryotes > Bacteria > Mycoplasmatota > Mycoplasmopsis)
Derived from the reference map by orthology, which does not show that the pathway is active here.
Only part of this genome's gene assignments is listed here.
Class: Metabolism > Metabolism of other amino acids

[Reactions]
- Glycine <=> L-Serine. 5,10-Methylenetetrahydrofolate + Glycine + H2O <=> Tetrahydrofolate + L-Serine (R00945, EC 2.1.2.1). Catalysed by glycine hydroxymethyltransferase: glyA (MCAL160_0269).
